Cysteine and methionine metabolism in Pseudothermotoga hypogea DSM 11164 = NBRC 106472
Subsystem of KBase model GCF_000816145.1, a genome-scale metabolic model of Pseudothermotoga hypogea DSM 11164 = NBRC 106472. It holds 12 reactions and 12 genes.
The model file names no subsystems; reactions are grouped by the subsystem or pathway that their identifiers have in BiGG, VMH, KEGG or MetaCyc, so a group may be only a fragment of its pathway.

- Acetyl-CoA + L-Serine → CoA + O-Acetyl-L-serine in the cytosol. acetyl-CoA:L-serine O-acetyltransferase (EC 2.3.1.30), encoded by AJ81_RS04250.
- H2S + O-Acetyl-L-serine → Acetate + L-Cysteine in the cytosol. O3-acetyl-L-serine:hydrogen-sulfide 2-amino-2-carboxyethyltransferase (EC 2.5.1.47, 2.5.1.65), encoded by AJ81_RS04255.
- H2O + L-Cysteine → NH3 + Pyruvate + H+ + H2S in the cytosol. L-Cysteine hydrogen-sulfide-lyase (deaminating; pyruvate-forming) (EC 4.1.99.1, 4.4.1.1, 4.4.1.28), encoded by AJ81_RS09300.
- methylthioribose-1-phosphate ⇌ methylthioribulose-1-phosphate in the cytosol. 5-Methylthio-5-deoxy-D-ribose-1-phosphate ketol-isomerase (EC 5.3.1.23), encoded by AJ81_RS09445.
- H2O + S-Adenosyl-homocysteine ⇌ Adenine + S-Ribosylhomocysteine in the cytosol. S-Adenosyl-L-homocysteine homocysteinylribohydrolase (EC 3.2.2.9), encoded by AJ81_RS10110.
- H2O + 5-Methylthioadenosine ⇌ Adenine + 5-Methylthio-D-ribose in the cytosol. Methylthioadenosine methylthioribohydrolase (EC 3.2.2.16, 3.2.2.9), encoded by AJ81_RS10110.
- H2O + S-Adenosyl-homocysteine ⇌ Homocysteine + Adenosine in the cytosol. S-Adenosyl-L-homocysteine hydrolase (EC 3.3.1.1), encoded by AJ81_RS09270.
- Homocysteine + 5-Methyltetrahydrofolate ⇌ L-Methionine + Tetrahydrofolate in the cytosol. 5-Methyltetrahydrofolate:L-homocysteine S-methyltransferase (EC 2.1.1.13), encoded by AJ81_RS01630 or AJ81_RS01625.
- H2O + ATP + L-Methionine → Phosphate + PPi + S-Adenosyl-L-methionine + H+ in the cytosol. ATP:L-methionine S-adenosyltransferase (EC 2.5.1.6), encoded by AJ81_RS10215.
- S-Adenosyl-L-methionine + H+ → CO2 + S-Adenosylmethioninamine in the cytosol. S-adenosyl-L-methionine carboxy-lyase [(5-deoxy-5-adenosyl)(3-aminopropyl)methylsulfonium-forming] (EC 4.1.1.50), encoded by AJ81_RS10370.
- Putrescine + S-Adenosylmethioninamine → H+ + 5-Methylthioadenosine + Spermidine in the cytosol. S-Adenosylmethioninamine:putrescine 3-aminopropyltransferase (EC 2.5.1.16), encoded by AJ81_RS10365.
- H2O + L-Methionine + trdox ⇌ L-Methionine S-oxide + trdrd in the cytosol. L-methionine:oxidized-thioredoxin S-oxidoreductase (EC 1.8.4.13, 1.8.4.14), encoded by AJ81_RS06870.

Genes: AJ81_RS04250, AJ81_RS10110, AJ81_RS04255, AJ81_RS09445, AJ81_RS09300, AJ81_RS10215, AJ81_RS06870, AJ81_RS01630, AJ81_RS01625, AJ81_RS10365, AJ81_RS09270, AJ81_RS10370